Achromobacter xylosoxidans GCA_001275875.1 (cristalzucsd/Achromobacter_xylosoxidans): Glutamate metabolism
Organism: Achromobacter xylosoxidans
6 reactions and 12 genes.
The model file names no subsystems; reactions are grouped by the subsystem or pathway that their identifiers have in BiGG, VMH, KEGG or MetaCyc, so a group may be only a fragment of its pathway.

- H2O + L-Glutamine -> Ammonium + L-Glutamate in the periplasm. Glutaminase (EC 6.3.5.2, 4.3.3.6, 6.3.5.5, 1.4.7.1, 6.3.5.4, 3.5.1.2, 6.3.4.2, 1.4.1.13, 3.5.1.38), encoded by (G_KOQ43005__46__1 and G_KOQ43004__46__1) or G_KOQ39064__46__1 or G_KOQ39424__46__1 or G_KOQ42398__46__1 or G_KOQ43689__46__1 or G_KOQ43688__46__1 or G_KOQ45599__46__1.
- L-Glutamine + H2O -> Ammonium + L-Glutamate in the cytoplasm. Glutaminase (EC 6.3.5.2, 4.3.3.6, 6.3.5.5, 1.4.7.1, 6.3.5.4, 3.5.1.2, 6.3.4.2, 1.4.1.13, 3.5.1.38), encoded by (G_KOQ43005__46__1 and G_KOQ43004__46__1) or G_KOQ39064__46__1 or G_KOQ39424__46__1 or G_KOQ42398__46__1 or G_KOQ43689__46__1 or G_KOQ43688__46__1 or G_KOQ45599__46__1.
- H+ + L-Glutamate -> 4-Aminobutanoate + CO2 in the cytoplasm. Glutamate Decarboxylase (EC 4.1.1.15), encoded by G_KOQ45050__46__1.
- NADP+ + L-Glutamate + H2O <-> 2-Oxoglutarate + H+ + Ammonium + NADPH in the cytoplasm. Glutamate dehydrogenase (NADP) (EC 1.4.1.13, 1.4.1.3, 1.4.1.4), encoded by G_KOQ46223__46__1 or G_KOQ33978__46__1 or (G_KOQ43005__46__1 and G_KOQ43004__46__1).
- 2-Oxoglutarate + H+ + L-Glutamine + NADPH -> NADP+ + 2 L-Glutamate in the cytoplasm. Glutamate synthase (NADPH) (EC 1.4.1.13), encoded by G_KOQ43005__46__1 and G_KOQ43004__46__1.
- Ammonium + ATP + L-Glutamate -> H+ + ADP + Phosphate + L-Glutamine in the cytoplasm. Glutamine synthetase (EC 6.3.1.2), encoded by G_KOQ36696__46__1.

Genes: G_KOQ43005__46__1, G_KOQ43004__46__1, G_KOQ39064__46__1, G_KOQ39424__46__1, G_KOQ42398__46__1, G_KOQ43689__46__1, G_KOQ43688__46__1, G_KOQ45599__46__1, G_KOQ45050__46__1, G_KOQ46223__46__1, G_KOQ33978__46__1, G_KOQ36696__46__1